Nicotinate and nicotinamide metabolism in Lactiplantibacillus plantarum
Subsystem of Lactobacillus plantarum strain TL2766 (Tjmoutinho/Lactobacillus), a genome-scale metabolic model of Lactiplantibacillus plantarum. It holds 8 reactions and 9 genes.
The model file names no subsystems; reactions are grouped by the subsystem or pathway that their identifiers have in BiGG, VMH, KEGG or MetaCyc, so a group may be only a fragment of its pathway.

1. Nicotinamide amidohydrolase (rxn00938_c), EC 3.5.1.19, 3.5.1.4
   H2O + Nicotinamide => NH3 + Niacin  (cytosol)
   Genes: 1590_._270_._peg_._2655

2. Nicotinate D-ribonucleotide:diphosphate phosphoribosyltransferase (rxn01265_c), EC 2.4.2.11
   PPi + Nicotinate ribonucleotide <=> PRPP + Niacin  (cytosol)
   Genes: 1590_._270_._peg_._2243 or 1590_._270_._peg_._581

3. Nicotinate-nucleotide:pyrophosphate phosphoribosyltransferase (carboxylating) (rxn02402_c), EC 2.4.2.19
   H+ + PRPP + Quinolinate => CO2 + PPi + Nicotinate ribonucleotide  (cytosol)
   Genes: 1590_._270_._peg_._1407

4. ATP:nicotinamide-nucleotide adenylyltransferase (rxn02155_c), EC 2.7.7.1, 2.7.7.18
   ATP + Nicotinate ribonucleotide <=> PPi + Deamido-NAD  (cytosol)
   Genes: 1590_._270_._peg_._659 or 1590_._270_._peg_._659

5. deamido-NAD+:ammonia ligase (AMP-forming) (rxn00138_c), EC 6.3.1.5, 6.3.5.1
   ATP + NH3 + Deamido-NAD => NAD + PPi + AMP + 2 H+  (cytosol)
   Genes: 1590_._270_._peg_._2242

6. ATP:N-ribosylnicotinamide 5'-phosphotransferase (rxn01671_c), EC 2.7.1.22
   ATP + N-Ribosylnicotinamide <=> ADP + H+ + Nicotinamide ribonucleotide  (cytosol)
   Genes: 1590_._270_._peg_._1705 or 1590_._270_._peg_._2040

7. ATP:nicotinamide-nucleotide adenylyltransferase (rxn00105_c), EC 2.7.7.1, 2.7.7.18
   ATP + Nicotinamide ribonucleotide <=> NAD + PPi  (cytosol)
   Genes: 1590_._270_._peg_._659

8. ATP:NAD+ 2'-phosphotransferase (rxn00077_c), EC 2.7.1.23
   ATP + NAD <=> NADP + ADP + H+  (cytosol)
   Genes: 1590_._270_._peg_._1928

Genes: 1590_._270_._peg_._1407, 1590_._270_._peg_._2655, 1590_._270_._peg_._659, 1590_._270_._peg_._2243, 1590_._270_._peg_._581, 1590_._270_._peg_._1705, 1590_._270_._peg_._2040, 1590_._270_._peg_._1928, 1590_._270_._peg_._2242